Pyrimidine metabolism in Ligilactobacillus salivarius
Subsystem of Lactobacillus salivarius strain DSM 20554 (Tjmoutinho/Lactobacillus), a genome-scale metabolic model of Ligilactobacillus salivarius. It holds 39 reactions and 34 genes.
The model file names no subsystems; reactions are grouped by the subsystem or pathway that their identifiers have in BiGG, VMH, KEGG or MetaCyc, so a group may be only a fragment of its pathway.

1. ATP:CMP phosphotransferase (rxn00364_c), EC 2.7.4.14, 2.7.4.25
   ATP + CMP + H+ ⇌ ADP + CDP  (cytosol)
   Genes: 1624__SBML_DOT:SBML_DOT__peg_._1905

2. 2'-Deoxycytidine diphosphate:oxidized-thioredoxin 2'-oxidoreductase (rxn06076_c), EC 1.17.4.1
   CDP + trdrd → H2O + dCDP + trdox  (cytosol)
   Genes: 1624__SBML_DOT:SBML_DOT__peg_._258 and 1624__SBML_DOT:SBML_DOT__peg_._259 and 1624__SBML_DOT:SBML_DOT__peg_._260

3. ATP:dCDP phosphotransferase (rxn01673_c), EC 2.7.4.6
   ATP + dCDP ⇌ ADP + dCTP  (cytosol)
   Genes: 1624__SBML_DOT:SBML_DOT__peg_._1138

4. ATP:dCMP phosphotransferase (rxn01219_c), EC 2.7.4.14, 2.7.4.25
   ATP + H+ + dCMP ⇌ ADP + dCDP  (cytosol)
   Genes: 1624__SBML_DOT:SBML_DOT__peg_._1905

5. NADPH:oxidized-thioredoxin oxidoreductase (rxn05289_c), EC 1.6.4.5, 1.8.1.9
   NADPH + H+ + trdox ⇌ NADP + trdrd  (cytosol)
   Genes: 1624__SBML_DOT:SBML_DOT__peg_._1403 or 1624__SBML_DOT:SBML_DOT__peg_._859

6. 2'-Deoxyuridine 5'-triphosphate:oxydized-thioredoxin 2'-oxidoreductase (rxn05235_c), EC 1.17.4.2
   CTP + trdrd → H2O + dCTP + trdox  (cytosol)
   Genes: 1624__SBML_DOT:SBML_DOT__peg_._360

7. 2'-Deoxyuridine 5'-triphosphate:oxydized-thioredoxin 2'-oxidoreductase (rxn05236_c), EC 1.17.4.2
   UTP + trdrd → H2O + dUTP + trdox  (cytosol)
   Genes: 1624__SBML_DOT:SBML_DOT__peg_._360

8. ATP:dUDP phosphotransferase (rxn01678_c), EC 2.7.4.6
   ATP + dUDP ⇌ ADP + dUTP  (cytosol)
   Genes: 1624__SBML_DOT:SBML_DOT__peg_._1138

9. dUTP nucleotidohydrolase (rxn01519_c), EC 3.6.1.19, 3.6.1.23
   H2O + dUTP → PPi + 2 H+ + dUMP  (cytosol)
   Genes: 1624__SBML_DOT:SBML_DOT__peg_._277

10. ATP:deoxyuridine 5'-phosphotransferase (rxn01518_c), EC 2.7.1.21
   ATP + Deoxyuridine ⇌ ADP + H+ + dUMP  (cytosol)
   Genes: 1624__SBML_DOT:SBML_DOT__peg_._1581

11. ATP:dUMP phosphotransferase (rxn01517_c), EC 2.7.4.4, 2.7.4.9
   ATP + H+ + dUMP ⇌ ADP + dUDP  (cytosol)
   Genes: 1624__SBML_DOT:SBML_DOT__peg_._1602

12. 5,10-Methylenetetrahydrofolate:dUMP C-methyltransferase (rxn01520_c), EC 2.1.1.45
   5-10-Methylenetetrahydrofolate + dUMP → dTMP + Dihydrofolate  (cytosol)
   Genes: 1624__SBML_DOT:SBML_DOT__peg_._1776

13. ATP:thymidine 5'-phosphotransferase (rxn01143_c), EC 2.7.1.21
   ATP + Thymidine ⇌ ADP + H+ + dTMP  (cytosol)
   Genes: 1624__SBML_DOT:SBML_DOT__peg_._1581

14. ATP:dTMP phosphotransferase (rxn01513_c), EC 2.7.4.12, 2.7.4.13, 2.7.4.9
   ATP + H+ + dTMP ⇌ ADP + dTDP  (cytosol)
   Genes: 1624__SBML_DOT:SBML_DOT__peg_._250

15. ATP:dTDP phosphotransferase (rxn01512_c), EC 2.7.4.6
   ATP + dTDP ⇌ ADP + TTP  (cytosol)
   Genes: 1624__SBML_DOT:SBML_DOT__peg_._1138

16. 2'-Deoxyuridine 5'-diphosphate:oxidized-thioredoxin 2'-oxidoreductase (rxn06075_c), EC 1.17.4.1
   UDP + trdrd → H2O + dUDP + trdox  (cytosol)
   Genes: 1624__SBML_DOT:SBML_DOT__peg_._258 and 1624__SBML_DOT:SBML_DOT__peg_._259 and 1624__SBML_DOT:SBML_DOT__peg_._260

17. ATP:CDP phosphotransferase (rxn00409_c), EC 2.7.4.6
   ATP + CDP ⇌ ADP + CTP  (cytosol)
   Genes: 1624__SBML_DOT:SBML_DOT__peg_._1138

18. UTP:ammonia ligase(ADP-forming) (rxn00410_c), EC 6.3.4.2
   ATP + NH3 + UTP ⇌ ADP + Phosphate + CTP + 2 H+  (cytosol)
   Genes: 1624__SBML_DOT:SBML_DOT__peg_._1274 or 1624__SBML_DOT:SBML_DOT__peg_._1241

19. dCMP aminohydrolase (rxn01217_c), EC 3.5.4.12
   H2O + H+ + dCMP → NH3 + dUMP  (cytosol)
   Genes: 1624__SBML_DOT:SBML_DOT__peg_._1747

20. Orotidine-5'-phosphate:diphosphate phospho-alpha-D-ribosyl-transferase (rxn01362_c), EC 2.4.2.10
   PRPP + Orotate → PPi + H+ + Orotidylic acid  (cytosol)
   Genes: 1624__SBML_DOT:SBML_DOT__peg_._1835 or 1624__SBML_DOT:SBML_DOT__peg_._1733

21. orotidine-5'-phosphate carboxy-lyase (UMP-forming) (rxn00710_c), EC 4.1.1.23
   H+ + Orotidylic acid → CO2 + UMP  (cytosol)
   Genes: 1624__SBML_DOT:SBML_DOT__peg_._1834

22. GTP:uridine 5'-phosphotransferase (rxn00713_c), EC 2.7.1.48
   GTP + Uridine ⇌ GDP + H+ + UMP  (cytosol)
   Genes: 1624__SBML_DOT:SBML_DOT__peg_._1818

23. ATP:UMP phosphotransferase (rxn00119_c), EC 2.7.4.14, 2.7.4.22, 2.7.4.4
   ATP + H+ + UMP ⇌ ADP + UDP  (cytosol)
   Genes: 1624__SBML_DOT:SBML_DOT__peg_._435 or 1624__SBML_DOT:SBML_DOT__peg_._1602

24. ATP:uridine 5'-phosphotransferase (rxn00709_c), EC 2.7.1.48
   ATP + Uridine ⇌ ADP + H+ + UMP  (cytosol)
   Genes: 1624__SBML_DOT:SBML_DOT__peg_._1818

25. ITP:uridine 5'-phosphotransferase (rxn00715_c), EC 2.7.1.48
   ITP + Uridine ⇌ H+ + IDP + UMP  (cytosol)
   Genes: 1624__SBML_DOT:SBML_DOT__peg_._1818

26. ITP:cytidine 5'-phosphotransferase (rxn00707_c), EC 2.7.1.48
   ITP + Cytidine ⇌ CMP + H+ + IDP  (cytosol)
   Genes: 1624__SBML_DOT:SBML_DOT__peg_._1905

27. (S)-Dihydroorotate amidohydrolase (rxn01465_c), EC 3.5.2.3
   H2O + S-Dihydroorotate ⇌ H+ + N-Carbamoyl-L-aspartate  (cytosol)
   Genes: 1624__SBML_DOT:SBML_DOT__peg_._1192

28. GTP:cytidine 5'-phosphotransferase (rxn00369_c), EC 2.7.1.-, 2.7.1.48
   GTP + Cytidine ⇌ GDP + CMP + H+  (cytosol)
   Genes: 1624__SBML_DOT:SBML_DOT__peg_._1818

29. hydrogen-carbonate:L-glutamine amido-ligase (ADP-forming, carbamate-phosphorylating) (rxn00414_c), EC 6.3.5.5
   H2O + 2 ATP + L-Glutamine + H2CO3 → 2 ADP + Phosphate + L-Glutamate + 2 H+ + Carbamoylphosphate  (cytosol)
   Genes: (1624__SBML_DOT:SBML_DOT__peg_._1193 or 1624__SBML_DOT:SBML_DOT__peg_._1832) and (1624__SBML_DOT:SBML_DOT__peg_._1194 or 1624__SBML_DOT:SBML_DOT__peg_._1833)

30. Carbamoyl-phosphate:L-aspartate carbamoyltransferase (rxn01018_c), EC 2.1.3.2
   L-Aspartate + Carbamoylphosphate → Phosphate + H+ + N-Carbamoyl-L-aspartate  (cytosol)
   Genes: 1624__SBML_DOT:SBML_DOT__peg_._1191

31. ATP:cytidine 5'-phosphotransferase (rxn00365_c), EC 2.7.1.-, 2.7.1.213, 2.7.1.48
   ATP + Cytidine ⇌ ADP + CMP + H+  (cytosol)
   Genes: 1624__SBML_DOT:SBML_DOT__peg_._1818

32. Deoxycytidine aminohydrolase (rxn01800_c), EC 3.5.4.14, 3.5.4.5
   H2O + H+ + Deoxycytidine → NH3 + Deoxyuridine  (cytosol)
   Genes: 1624__SBML_DOT:SBML_DOT__peg_._1527

33. Cytidine aminohydrolase (rxn01368_c), EC 3.5.4.5
   H2O + H+ + Cytidine → NH3 + Uridine  (cytosol)
   Genes: 1624__SBML_DOT:SBML_DOT__peg_._1527

34. Uridine:phosphate alpha-D-ribosyltransferase (rxn01366_c), EC 2.4.2.2, 2.4.2.3
   Phosphate + Uridine ⇌ Uracil + Ribose 1-phosphate  (cytosol)
   Genes: 1624__SBML_DOT:SBML_DOT__peg_._1255

35. uracil hydro-lyase (adding D-ribose 5-phosphate;pseudouridine-5'-phosphate-forming) (rxn00776_c), EC 3.2.-.-, 4.2.1.70
   Uracil + ribose-5-phosphate → H2O + Pseudouridine 5'-phosphate  (cytosol)
   Genes: 1624__SBML_DOT:SBML_DOT__peg_._1418 and 1624__SBML_DOT:SBML_DOT__peg_._1829 and 1624__SBML_DOT:SBML_DOT__peg_._1941

36. UMP:diphosphate phospho-alpha-D-ribosyltransferase (rxn00711_c), EC 2.4.2.9
   Uracil + PRPP → PPi + H+ + UMP  (cytosol)
   Genes: 1624__SBML_DOT:SBML_DOT__peg_._1585 and 1624__SBML_DOT:SBML_DOT__peg_._1830

37. ATP:UDP phosphotransferase (rxn00117_c), EC 2.7.4.6
   ATP + UDP ⇌ ADP + UTP  (cytosol)
   Genes: 1624__SBML_DOT:SBML_DOT__peg_._1138

38. UTP:L-glutamine amido-ligase (ADP-forming) (rxn00412_c), EC 6.3.4.2
   H2O + ATP + L-Glutamine + UTP → ADP + Phosphate + L-Glutamate + CTP + 2 H+  (cytosol)
   Genes: 1624__SBML_DOT:SBML_DOT__peg_._1274 or 1624__SBML_DOT:SBML_DOT__peg_._1241

39. UTP:cytidine 5'-phosphotransferase (rxn00368_c), EC 2.7.1.48
   UTP + Cytidine ⇌ UDP + CMP + H+  (cytosol)
   Genes: 1624__SBML_DOT:SBML_DOT__peg_._1818